One subsystem of 747.973 (emmamglass/PATHGENN), a genome-scale metabolic model of Pasteurella multocida: 4 reactions and 1 gene.
The model file names no subsystems; reactions are grouped by the subsystem or pathway that their identifiers have in BiGG, VMH, KEGG or MetaCyc, so a group may be only a fragment of its pathway.
Gene identifiers with a prefix, such as dia:Dtpsy_1592, appear to be sequence matches in KEGG and can belong to other species.

reaction | equation | compartment | EC | gene rule | PMID
1,3,4,6-Tetrachloro-1,4-cyclohexadiene chlorohydrolase | 1,3,4,6-Tetrachloro-1,4-cyclohexadiene + H2O ⇌ H+ + Cl- + 2,4,5-Trichloro-2,5-cyclohexadiene-1-ol | cytosol | 3.8.1.5 | dia:Dtpsy_1592 | -
LINB2-RXN | 2,4,5-Trichloro-2,5-cyclohexadiene-1-ol + H2O ⇌ 2,5-Dichloro-2,5-cyclohexadiene-1,4-diol + H+ + Cl- | cytosol | 3.8.1.5 | dia:Dtpsy_1592 | -
beta-hexachlorocyclohexane halidohydrolase | beta-BHC + H2O ⇌ beta-2,3,4,5,6-Pentachlorocyclohexanol + H+ + Cl- | cytosol | 3.8.1.5 | dia:Dtpsy_1592 | -
beta-2,3,4,5,6-Pentachlorocyclohexanol halidohydrolase | H2O + beta-2,3,4,5,6-Pentachlorocyclohexanol ⇌ beta-2,3,5,6-Tetrachloro-1,4-cyclohexanediol + H+ + Cl- | cytosol | 3.8.1.5 | dia:Dtpsy_1592 | -

Subsystem: Chlorocyclohexane and chlorobenzene degradation